AGORA2 Helicobacter pylori Hp A 11, a genome-scale metabolic model of Helicobacter pylori Hp A 11: subsystems with one or two reactions
Reactions are grouped by the subsystem they have in other AGORA2 strains.

- 2-Dehydro-3-deoxy-L-pentonate → 2,5-Dioxopentanoate + Water in the cytoplasm. 2-Dehydro-3-deoxy-L-arabinonate hydro-lyase (EC 4.2.1.43), encoded by HPHPA11_RS03910 or WP_003013661.1.
- L-gulono-1,4-lactone + Water ⇌ L-gulonate + proton in the cytoplasm. L-Gulono-1,4-lactone lactonohydrolase, encoded by WP_003013012.1.
Subsystem: Ascorbate and aldarate metabolism

- 2-Hydroxymuconate ⇌ 4-Oxalocrotonate in the cytoplasm. 4-oxalocrotonate tautomerase (EC 5.3.2.6), encoded by HPHPA11_RS08355.
- 2-Carboxy-2,5-dihydro-5-oxofuran-2-acetate + proton → 5-Oxo-4,5-dihydrofuran-2-acetate + Carbon dioxide in the cytoplasm. 4-carboxymuconolactone decarboxylase (EC 4.1.1.44), encoded by WP_003014333.1.
Subsystem: Benzoate degradation

- 2-Oxoglutarate + proton + Nicotinamide adenine dinucleotide - reduced ⇌ 2-hydroxyglutarate + Nicotinamide adenine dinucleotide in the cytoplasm. 2-hydroxyglutarate dehydrogenase (EC 1.1.99.2), encoded by HPHPA11_RS04190 or WP_003016531.1.
Subsystem: Butanoate metabolism

- 3-hydroxypropanoyl-CoA(4-) ⇌ Water + acryloyl-CoA(4-) in the cytoplasm. 3-Hydroxypropionyl-CoA hydro-lyase, encoded by HPHPA11_RS09065 or WP_003016642.1.
Subsystem: Carbon fixation pathways in prokaryotes

- 4-hydroxybenzoate + proton ⇌ Carbon dioxide + Phenol in the cytoplasm. 4 hydroxybenzoate carboxy lyase phenol forming, encoded by WP_003017253.1.
- Benzamide + Water → benzoate + Ammonium in the cytoplasm. Acylamide aminohydrolase (EC 3.5.1.4), encoded by HPHPA11_RS05170.
Subsystem: Aminobenzoate degradation

- Apigenin 7-O-beta-D-glucoside + UDP-apiose ⇌ Apigenin 7-O-[beta-D-apiosyl-(1->2)-beta-D-glucoside] + proton + UDP in the cytoplasm. UDP-apiose:apigenin 7-O-beta-D-glucoside 2-O-beta-D-apiofuranosyltransferase, encoded by HPHPA11_RS05105.
Subsystem: Plant polysaccharide degradation

- Adenine + 5-Phospho-alpha-D-ribose 1-diphosphate → AMP + Diphosphate in the cytoplasm. Adenine Phosphoribosyltransferase (EC 2.4.2.7, 2.4.2.8), encoded by HPHPA11_RS08070 or WP_001006106.1.
- Guanine + 5-Phospho-alpha-D-ribose 1-diphosphate → GMP + Diphosphate in the cytoplasm. Guanine Phosphoribosyltransferase (EC 2.4.2.22, 2.4.2.7, 2.4.2.8), encoded by HPHPA11_RS06995.
Subsystem: Nucleotide salvage pathway

- Biuret + Water ⇌ Allophanate + Ammonium in the cytoplasm. biuret amidohydrolase, encoded by HPHPA11_RS06700 or WP_003015244.1.
- Biuret + Water + proton ⇌ Carbon dioxide + Ammonium + Urea in the cytoplasm. Biuret amidohydrolase, encoded by HPHPA11_RS06700 or WP_003015244.1.
Subsystem: Atrazine degradation

- Benzamide [extracellular] ⇌ Benzamide [periplasm]. Benzamide diffusion extracellular to periplasm, no gene assigned.
Subsystem: Transport, extracellular

- (3S)-Citryl-CoA ⇌ Acetyl-CoA + proton + Oxaloacetate in the cytoplasm. (3S)-citryl-CoA oxaloacetate-lyase (acetyl-CoA-forming), encoded by WP_033623469.1 or HPHPA11_RS05165.
Subsystem: C5-branched dibasic acid metabolism

- 4 proton [cytoplasm] + 0.5 O2 [cytoplasm] + Ubiquinol-8 [cytoplasm] → Water [cytoplasm] + 4 proton [periplasm] + Ubiquinone-8 [cytoplasm]. Cytochrome Cbb3 oxidase (Ubiquinol), periplasmatic, no gene assigned.
Subsystem: Drug metabolism

- (R)-5-Diphosphomevalonate + ATP → ADP + Carbon dioxide + Isopentenyl diphosphate + hydrogenphosphate in the cytoplasm. Diphosphomevalonate Decarboxylase, Cytosol, encoded by WP_003015980.1.
- Farnesyl diphosphate ⇌ alpha-Farnesene + Diphosphate in the cytoplasm. (2E,6E)-farnesyl-diphosphate diphosphate-lyase(alpha-farnesene-forming), encoded by HPHPA11_RS07625 or WP_003015820.1.
Subsystem: Squalene and cholesterol synthesis

- alpha,beta-Dihydroxyethyl-ThDP + formaldehyde ⇌ glycerone + proton + Thiamine diphosphate in the cytoplasm. alpha,beta-Dihydroxyethyl-TPP:formaldehyde glycolaldehydetransferase, encoded by WP_003014895.1.
- formaldehyde + D-xylulose 5-phosphate(2-) ⇌ glycerone + Glyceraldehyde 3-phosphate in the cytoplasm. D-Xylulose-5-phosphate:formaldehyde glycolaldehydetransferase, encoded by WP_003014895.1.
Subsystem: Methane metabolism

- Glycodeoxycholic Acid + Water → deoxycholic acid + Glycine + proton in the periplasm. Glycodeoxycholate hydrolysis by bile salt hydrolase (EC 3.5.1.24), periplasmatic, no gene assigned.
- Water + Taurodeoxycholic acid → deoxycholic acid + Taurine in the periplasm. Taurodeoxycholate hydrolysis by bile salt hydrolase (EC 3.5.1.24), periplasmatic, no gene assigned.
Subsystem: Bile acid metabolism

- L-Glutamyl-tRNA(Glu) + proton + Nicotinamide adenine dinucleotide phosphate - reduced → L-Glutamate 1-semialdehyde + Nicotinamide adenine dinucleotide phosphate + tRNA (Glu) in the cytoplasm. glutamyl-tRNA reductase (EC 1.2.1.70), encoded by WP_003014230.1 or HPHPA11_RS04895.
- ATP + L-glutamate + tRNA (Glu) → AMP + L-Glutamyl-tRNA(Glu) + Diphosphate in the cytoplasm. Glutamyl-tRNA synthetase (EC 6.1.1.17), encoded by HPHPA11_RS05405.
Subsystem: tRNA Charging

- glycolate + O2 → glyoxylate + Hydrogen peroxide in the cytoplasm. Glycolate oxidase (EC 1.1.3.15), encoded by HPHPA11_RS07200.
- O2 + (S)-2-Hydroxy acid ⇌ 2-Oxocarboxylate + Hydrogen peroxide in the cytoplasm. (S)-2-Hydroxy-acid:oxygen 2-oxidoreductase, encoded by HPHPA11_RS07200.
Subsystem: Glyoxylate and dicarboxylate metabolism

- Water + Nicotinamide adenine dinucleotide + trans-Citral ⇌ Geranic acid + 2 proton + Nicotinamide adenine dinucleotide - reduced in the cytoplasm. geranial:NAD+ oxidoreductase, encoded by HPHPA11_RS09520 or WP_003016889.1.
Subsystem: Geraniol degradation

- Water + sphingomyelin betaine → choline phosphate(1-) + N-acylsphingosine + proton in the cytoplasm. Sphingomyelin Phosphodiesterase (EC 3.1.4.12), encoded by HPHPA11_RS04230.
Subsystem: Sphingolipid metabolism

- Water + selenomethionine ⇌ 2-Oxobutanoate + Methaneselenol + Ammonium in the cytoplasm. Cystathionine Gamma-Lyase (EC 4.4.1.1), encoded by 992035.3.360.peg.
- Selenohomocysteine + L-serine → Water + Selenocystathionine in the cytoplasm. Selanocystathionine Beta-Synthase (EC 4.2.1.22), encoded by HPHPA11_RS04245.
Subsystem: Selenoamino acid metabolism

- Water + Indole-3-acetamide → indole-3-acetate + Ammonium in the cytoplasm. iad[c] amidohydrolase (EC 3.5.1.4), encoded by HPHPA11_RS05170.
- 4-Imidazolone-5-propanoate + Water → N-Formimidoyl-L-glutamate + proton in the cytoplasm. Imidazolonepropionase (EC 3.5.2.7), encoded by WP_003012756.1 or HPHPA11_RS02840.
Subsystem: Histidine metabolism

- L-cysteate(1-) + proton → Carbon dioxide + Taurine in the cytoplasm. 3-Sulfoalanine Carboxy-Lyase (EC 4.1.1.15, 4.1.1.29), encoded by WP_003016455.1 or HPHPA11_RS08700.
- L-arginine + Taurine ⇌ Ornithine + Taurocyamine in the cytoplasm. L-arginine:taurine amidinotransferase, encoded by HPHPA11_RS03080 or WP_003012996.1.
Subsystem: Taurine and hypotaurine metabolism

- Protein serine ⇌ [Protein]-D-serine in the cytoplasm. [Protein]-L-serine epimerase, encoded by WP_003016151.1 or HPHPA11_RS08185.
Subsystem: Histone phosphorylation

- cis-2-Methyl-5-isopropylhexa-2,5-dienal + Water + Nicotinamide adenine dinucleotide ⇌ cis-2-Methyl-5-isopropylhexa-2,5-dienoic acid + 2 proton + Nicotinamide adenine dinucleotide - reduced in the cytoplasm. cis-2-Methyl-5-isopropylhexa-2,5-dienal dehydrogenase, encoded by HPHPA11_RS09520 or WP_003016889.1.
- Water + Nicotinamide adenine dinucleotide + trans-2-Methyl-5-isopropylhexa-2,5-dienal ⇌ 2 proton + Nicotinamide adenine dinucleotide - reduced + trans-2-Methyl-5-isopropylhexa-2,5-dienoic acid in the cytoplasm. trans-2-Methyl-5-isopropylhexa-2,5-dienal dehydrogenase, encoded by HPHPA11_RS09520 or WP_003016889.1.
Subsystem: Limonene and pinene degradation

- 2-Methylnaphthalene + Fumarate → Naphthyl-2-methyl-succinic acid in the cytoplasm. Spore photoproduct lyase (EC 4.1.99.-), encoded by WP_003015215.1.
Subsystem: Naphthalene degradation

- (Z)-Phenylacetaldehyde oxime ⇌ Benzyl cyanide + Water in the cytoplasm. (Z)-phenylacetaldehyde-oxime hydro-lyase, encoded by WP_003016290.1 or HPHPA11_RS08435.
Subsystem: Cyanoamino acid metabolism

- Water + Diphosphate → proton + 2 hydrogenphosphate in the cytoplasm. Inorganic Diphosphatase (EC 3.6.1.1), encoded by HPHPA11_RS07840 or WP_001047012.1.
Subsystem: Oxidative phosphorylation

- Nicotinamide adenine dinucleotide + All-trans-Retinol ⇌ proton + Nicotinamide adenine dinucleotide - reduced + All-trans-Retinal in the cytoplasm. Retinol Dehydrogenase (All-Trans) (EC 1.1.1.1, 1.1.1.105), encoded by HPHPA11_RS09085 or HPHPA11_RS02830.
- All-trans-Retinol ⇌ 11-cis-retinol in the cytoplasm. Retinol Isomerase (11-Cis) (EC 5.2.1.7), encoded by WP_003014098.1.
Subsystem: Vitamin A metabolism

- S-Adenosyl-L-methionine + Phospholipid olefinic fatty acid ⇌ S-Adenosyl-L-homocysteine + proton + Phospholipid methylene fatty acid in the cytoplasm. S-Adenosyl-L-methionine:unsaturated-phospholipid methyltransferase, encoded by HPHPA11_RS03020.
Subsystem: Isoquinoline alkaloid biosynthesis

- Water + Peptide-L-methionine + Oxidized thioredoxin ⇌ Peptide-L-methionine (R)-S-oxide + Reduced thioredoxin in the cytoplasm. Peptide-methionine thioredoxin-disulfide S-oxidoreductase, encoded by HPHPA11_RS04820.
Subsystem: Others

- N-[(R)-pantothenoyl]-L-cysteinate + ATP ⇌ N-((R)-4-Phosphopantothenoyl)-L-cysteine + ADP + proton in the cytoplasm. ATP:Pantothenate 4-Phosphotransferase (EC 2.7.1.33), encoded by WP_025454970.1 or WP_025454996.1.
Subsystem: CoA catabolism

- Nicotinamide adenine dinucleotide + 5beta-cholestane-3alpha,7alpha,26-triol ⇌ proton + Nicotinamide adenine dinucleotide - reduced + 3alpha,7alpha-dihydroxy-5beta-cholestan-26-al in the cytoplasm. Alcohol Dehydrogenase Bile Acid Biosynthesis, encoded by HPHPA11_RS09085 or HPHPA11_RS02830.
Subsystem: Bile acid synthesis